AGORA2 Enterobacter cloacae subsp cloacae GS1: Urea cycle
Organism: Enterobacter cloacae subsp cloacae GS1
7 reactions and 11 genes.

1. N-acetylglutamate synthase (ACGS), EC 2.3.1.1
   Acetyl-CoA + L-glutamate -> N-acetyl-L-glutamate(2-) + CoA + H+  (cytosol)
   Genes: 1177927.3.4206_1.peg
   MetaNetX MNXR30582

2. Acetylornithine deacetylase, reversible (ACODAr), EC 3.5.1.14, 3.5.1.16
   N(2)-acetyl-L-ornithine + H2O <-> Acetate + Ornithine  (cytosol)
   Genes: 1177927.3.1039_10.peg or 1177927.3.1040_10.peg or 1177927.3.3416_14.peg or 1177927.3.3493_8.peg
   MetaNetX MNXR30607

3. ornithine carbamoyltransferase (OCBT), EC 2.1.3.3
   Carbamoyl phosphate + Ornithine <-> L-citrulline + H+ + phosphate  (cytosol)
   Genes: 1177927.3.4293_21.peg or 1177927.3.4510_21.peg
   MetaNetX MNXR51003

4. Ornithine Decarboxylase (ORNDC), EC 4.1.1.17
   H+ + Ornithine -> CO2 + Putrescine  (cytosol)
   Genes: PGS1_08040 or PGS1_20432
   Rhea 22967; KEGG R00670; MetaNetX MNXR102209

5. Spermidine Synthase (SPMS), EC 2.5.1.16
   S-Adenosylmethioninamine + Putrescine -> 5-Methylthioadenosine + H+ + Spermidine  (cytosol)
   Genes: PGS1_01097
   KEGG R01920; MetaNetX MNXR95860

6. N-acetyl-g-glutamyl-phosphate reductase (AGPR), EC 1.2.1.38
   2-acetamido-5-oxopentanoate + NADP+ + phosphate <-> N-acetyl-L-gamma-glutamyl phosphate(3-) + H+ + NADPH  (cytosol)
   Genes: 1177927.3.3699_5.peg
   MetaNetX MNXR571

7. L-Glutamate 5-Semialdehyde Dehydratase (Spontaneous) (G5SADs)
   L-Glutamate 5-semialdehyde -> 1-Pyrroline-5-carboxylate + H2O + H+  (cytosol)
   Rhea 28237; KEGG R03314; MetaNetX MNXR99897

Genes: 1177927.3.4206_1.peg, 1177927.3.1039_10.peg, 1177927.3.1040_10.peg, 1177927.3.3416_14.peg, 1177927.3.3493_8.peg, 1177927.3.3699_5.peg, 1177927.3.4293_21.peg, 1177927.3.4510_21.peg, PGS1_08040, PGS1_20432, PGS1_01097